One subsystem of AGORA2 Salmonella enterica subsp enterica serovar Typhimurium str T000240, a genome-scale metabolic model of Salmonella enterica subsp enterica serovar Typhimurium str T000240, version 2.01: 30 reactions and 31 genes.

- D-Arabinose 5-phosphate + H2O + Phosphoenolpyruvate <-> 3-Deoxy-D-manno-octulosonate 8-phosphate + phosphate in the cytosol. 3-deoxy-D-manno-octulosonic-acid 8-phosphate synthease, reversible (EC 2.5.1.55), encoded by AX02_RS13115.
- H2O + 3-Deoxy-D-manno-octulosonate 8-phosphate -> 3-Deoxy-D-manno-2-octulosonate + phosphate in the cytosol. 3-deoxy-manno-octulosonate-8-phosphatase (EC 3.1.3.45), encoded by AX02_RS21770.
- CTP + 3-Deoxy-D-manno-2-octulosonate -> CMP-3-deoxy-D-manno-octulosonate + Diphosphate in the cytosol. 3-deoxy-manno-octulosonate cytidylyltransferase (EC 2.7.7.38), encoded by (WP_000011576.1 or AX02_RS08830) or (WP_000922422.1 or AX02_RS04955).
- CMP-3-deoxy-D-manno-octulosonate + KDO-lipid IV(A) <-> CMP + H+ + KDO(2)-lipid IV(A) in the cytosol. 3-deoxy-D-manno-octulosonic acid transferase (EC 2.4.99.13), no gene assigned.
- Dodecanoyl-ACP (n-C12:0ACP) + KDO(2)-lipid IV(A) -> acyl carrier protein + KDO(2)-lipid IV(A) with laurate in the cytosol. Endotoxin Synthesis (lauroyl transferase) (EC 2.3.1.-), encoded by AX02_RS16800 or AX02_RS13775 or AX02_RS09780 or WP_000163973.1.
- KDO(2)-lipid IV(A) with laurate + Myristoyl-ACP (n-C14:0ACP) -> acyl carrier protein + KDO(2)-lipid (A) in the cytosol. Endotoxin Synthesis (myristoyl transferase) (EC 2.3.1.-), no gene assigned.
- ADP-L-glycero-D-manno-heptose + KDO(2)-lipid (A) -> ADP + H+ + heptosyl-kdo2-lipidA in the cytosol. heptosyltransferase I (LPS core synthesis) (EC 2.4.1.-), encoded by AX02_RS23865.
- ADP-L-glycero-D-manno-heptose + heptosyl-kdo2-lipidA -> ADP + H+ + heptosyl-heptosyl-kdo2-lipidA in the cytosol. heptosyltransferase II (LPS core synthesis) (EC 2.4.1.-), encoded by AX02_RS23860.
- ATP + heptosyl-heptosyl-kdo2-lipidA -> ADP + H+ + phospho-heptosyl-heptosyl-kdo2-lipidA in the cytosol. LPS heptose kinase I (LPS core synthesis) (EC 2.7.1.166), encoded by AX02_RS23910.
- ADP-L-glycero-D-manno-heptose + phospho-heptosyl-heptosyl-kdo2-lipidA -> ADP + H+ + heptosyl-phospho-heptosyl-heptosyl-kdo2-lipidA in the cytosol. heptosyltransferase III (LPS core synthesis) (EC 2.4.1.-), encoded by AX02_RS23920.
- ATP + heptosyl-phospho-heptosyl-heptosyl-kdo2-lipidA -> ADP + H+ + phospho-heptosyl-phospho-heptosyl-heptosyl-kdo2-lipidA in the cytosol. LPS heptose kinase II (LPS core synthesis) (EC 2.7.1.167), encoded by AX02_RS23885.
- CMP-3-deoxy-D-manno-octulosonate + phospho-heptosyl-phospho-heptosyl-heptosyl-kdo2-lipidA -> CMP + H+ + kdo-phospho-heptosyl-phospho-heptosyl-heptosyl-kdo2-lipidA in the cytosol. 3-deoxy-D-manno-octulosonic acid transferase III (LPS core biosynthesis) (EC 2.4.99.12), encoded by AX02_RS23880.
- dTDP-L-rhamnose + kdo-phospho-heptosyl-phospho-heptosyl-heptosyl-kdo2-lipidA -> dTDP + H+ + inner core oligosaccharide lipid A (E coli) in the cytosol. rhamnosyltransferase I (LPS core biosynthesis) (EC 2.4.1.-), no gene assigned.
- inner core oligosaccharide lipid A (E coli) + UDPglucose -> glucosyl-inner core oligosaccharide lipid A + H+ + UDP in the cytosol. glucosyltransferase I (LPS core synthesis) (EC 2.4.1.-), encoded by AX02_RS23915.
- glucosyl-inner core oligosaccharide lipid A + UDPglucose -> galactosyl-glucosyl-inner core oligosaccharide lipid A + H+ + UDP in the cytosol. galactosyltransferase I (LPS core synthesis) (EC 2.4.1.-), encoded by AX02_RS23900.
- galactosyl-glucosyl-inner core oligosaccharide lipid A + UDPglucose -> glucosyl-galactosyl-glucosyl-inner core oligosaccharide lipid A + H+ + UDP in the cytosol. glucosyltransferase II (LPS core synthesis) (EC 2.4.1.-), no gene assigned.
- glucosyl-galactosyl-glucosyl-inner core oligosaccharide lipid A + UDPglucose -> glucosyl-glucosyl-galactosyl-glucosyl-inner core oligosaccharide lipid A + H+ + UDP in the cytosol. glucosyltransferase III (LPS core synthesis) (EC 2.4.1.-), no gene assigned.
- ADP-L-glycero-D-manno-heptose + glucosyl-glucosyl-galactosyl-glucosyl-inner core oligosaccharide lipid A -> ADP + core oligosaccharide lipid A + H+ in the cytosol. heptosyltransferase IV (LPS core synthesis) (EC 2.4.1.56), encoded by AX02_RS23875.
- CMP-3-deoxy-D-manno-octulosonate + 2,3,23-Tetrakis(beta-hydroxymyristoyl)-D-glucosaminyl-1,6-beta-D-glucosamine 1,4-bisphosphate -> CMP + H+ + KDO-lipid IV(A) in the cytosol. 3-deoxy-D-manno-octulosonic acid transferase (EC 2.4.99.12), no gene assigned.
- Sedoheptulose 7-phosphate <-> D-Glycero-D-manno-heptose 7-phosphate in the cytosol. sedoheptulose 7-phosphate isomerase (reversible) (EC 5.3.1.-), no gene assigned.
- ATP + D-Glycero-D-manno-heptose 7-phosphate -> ADP + D-Glycero-D-manno-heptose 1,7-bisphosphate + H+ in the cytosol. D-glycero-D-manno-heptose 7-phosphate kinase (EC 2.7.1.167, 2.7.7.70), no gene assigned.
- D-Glycero-D-manno-heptose 1,7-bisphosphate + H2O -> D-Glycero-D-manno-heptose 1-phosphate + phosphate in the cytosol. D-glycero-D-manno-heptose 1,7-bisphosphate phosphatase (EC 3.1.3.82, 3.1.3.83), encoded by AX02_RS05085.
- ATP + D-Glycero-D-manno-heptose 1-phosphate + H+ -> ADP-D-glycero-D-manno-heptose + Diphosphate in the cytosol. D-glycero-D-manno-hepose 1-phosphate adenyltransferase (EC 2.7.1.167, 2.7.7.70), no gene assigned.
- ADP-D-glycero-D-manno-heptose -> ADP-L-glycero-D-manno-heptose in the cytosol. ADP-D-glycero-D-manno-heptose epimerase (EC 5.1.3.20), encoded by AX02_RS23855 or WP_000525751.1.
- dTDP-4-dehydro-6-deoxy-L-mannose(2-) + H+ + NADPH <-> dTDP-L-rhamnose + NADP+ in the cytosol. dTDP-4-dehydrorhamnose reductase, reversible (EC 1.1.1.133), encoded by AX02_RS15185 or AX02_RS15185.
- H2O + UDP-3-O-(3-hydroxytetradecanoyl)-N-acetylglucosamine -> Acetate + UDP-3-O-(3-hydroxytetradecanoyl)-D-glucosamine in the cytosol. UDP-3-O-acetylglucosamine deacetylase (EC 3.5.1.108), encoded by WP_000595487.1 or AX02_RS04470.
- (R)-3-Hydroxytetradecanoyl-[acyl-carrier protein] + UDP-3-O-(3-hydroxytetradecanoyl)-D-glucosamine -> acyl carrier protein + H+ + UDP-2,3-bis(3-hydroxytetradecanoyl)glucosamine in the cytosol. UDP-3-O-(3-hydroxymyristoyl)glucosamine acyltransferase (EC 2.3.1.191), encoded by AX02_RS04975.
- 2,3-Bis(3-hydroxytetradecanoyl)-beta-D-glucosaminyl 1-phosphate + UDP-2,3-bis(3-hydroxytetradecanoyl)glucosamine -> H+ + Lipid A Disaccharide + UDP in the cytosol. Lipid A disaccaride synthase (EC 2.4.1.182), encoded by WP_000741212.1 or AX02_RS04990.
- ATP + Lipid A Disaccharide -> ADP + H+ + 2,3,23-Tetrakis(beta-hydroxymyristoyl)-D-glucosaminyl-1,6-beta-D-glucosamine 1,4-bisphosphate in the cytosol. Tetraacyldisaccharide 4kinase (EC 2.7.1.130), encoded by AX02_RS08815 or WP_000561681.1.
- H2O + UDP-2,3-bis(3-hydroxytetradecanoyl)glucosamine -> 2 H+ + 2,3-Bis(3-hydroxytetradecanoyl)-beta-D-glucosaminyl 1-phosphate + UMP in the cytosol. UDP-sugar hydrolase (EC 3.6.1.45), encoded by AX02_RS06620.

Genes: AX02_RS23855, WP_000525751.1, AX02_RS16800, AX02_RS13775, AX02_RS09780, WP_000163973.1, AX02_RS23900, AX02_RS23915, AX02_RS05085, AX02_RS23910, AX02_RS23885, AX02_RS23865, AX02_RS23860, AX02_RS23920, AX02_RS23875, WP_000011576.1, AX02_RS08830, WP_000922422.1, AX02_RS04955, AX02_RS21770, AX02_RS13115, WP_000741212.1, AX02_RS04990, AX02_RS23880, AX02_RS15185, AX02_RS08815, WP_000561681.1, AX02_RS04975, WP_000595487.1, AX02_RS04470, AX02_RS06620

Subsystem: Lipopolysaccharide biosynthesis